One subsystem of human_drug_metabolism (matthiaskoenig/hepatonet2), a genome-scale metabolic model of an organism or community that the file does not name: 572 reactions and 55 genes (part 2 of 3).
The model file names no subsystems; reactions are grouped by the subsystem or pathway that their identifiers have in BiGG, VMH, KEGG or MetaCyc, so a group may be only a fragment of its pathway.

reaction | equation | compartment | EC | gene rule | PMID
5OHFVSGLUitr | 5-hydroxy-fluvastatin-glucuronide [cytosol] <=> 5-hydroxy-fluvastatin-glucuronide [endoplasmic reticulum] | several | - | - | -
5OHFVSitr | 5-hydroxy-fluvastatin [endoplasmic reticulum] <=> 5-hydroxy-fluvastatin [cytosol] | several | - | - | -
Efflux of 5-hydroxy-fluvastatin into bile for excretion into faeces | 5-hydroxy-fluvastatin [cytosol] + ATP [cytosol] + H2O [cytosol] => 5-hydroxy-fluvastatin [extracellular space] + ADP [cytosol] + H+ [cytosol] + Phosphate [cytosol] | several | - | - | -
Glucuronidation of fluvastatin | Fluvastatin + UDP-D-glucuronate => Fluvstatin-glucuronide + H+ + UDP | endoplasmic reticulum | - | - | -
Spontaneous conversion of glucuronide to trans-lactone-fluvastatin in hepatocytes | Fluvstatin-glucuronide => D-Glucuronate + Trans-lactone-fluvastatin | endoplasmic reticulum | - | - | -
Hydrolysis of lactone to fluvastatin in hepatocytes | H2O + Trans-lactone-fluvastatin => Fluvastatin | endoplasmic reticulum | - | - | -
TLACFVSitr | Trans-lactone-fluvastatin [endoplasmic reticulum] <=> Trans-lactone-fluvastatin [cytosol] | several | - | - | -
Exit of trans-lactone-fluvastatin into hepatic vein for excretion in urine | Trans-lactone-fluvastatin [cytosol] <=> Trans-lactone-fluvastatin [extracellular space] | several | - | - | -
Threo isomer formation of fluvastatin | Fluvastatin => Threo-isomer of fluvastain | cytosol | - | - | -
Exit of threo-isomer of fluvastain into hepatic vein for excretion in urine | Threo-isomer of fluvastain [cytosol] <=> Threo-isomer of fluvastain [extracellular space] | several | - | - | -
Efflux of fluvastatin from enterocytes into portal blood | Fluvastatin [cytosol] <=> Fluvastatin [extracellular space] | several | - | - | -
FVSCOAhc | ATP + CoA + Fluvastatin => AMP + Fluvastatin-CoA form + Diphosphate | cytosol | - | - | -
FVSCOAitx | Fluvastatin-CoA form [cytosol] <=> Fluvastatin-CoA form [peroxisome/glyoxysome] | several | - | - | -
Beta oxidation (4 cycles) & CYP oxidation of fluvastatin-CoA to des-isoproylpropionic-acid-fluvastatin-CoA in hepatocytes | 4 CoA + Fluvastatin-CoA form + 4 NAD+ + NADPH + 2 O2 => 4 Acetyl-CoA + 2 Hydrogen peroxide + 2 H2O + 4 H+ + 4 NADH + NADP+ + Des-isoproylpropionic-acid-fluvastatin-CoA | peroxisome/glyoxysome | - | 30_AT1 or 1962_AT1 or 51_AT1 or 3295_AT1 or 1559_AT1 | -
PROFVSCOAitx | Des-isoproylpropionic-acid-fluvastatin-CoA [peroxisome/glyoxysome] <=> Des-isoproylpropionic-acid-fluvastatin-CoA [cytosol] | several | - | - | -
FVSitx | Fluvastatin [cytosol] <=> Fluvastatin [peroxisome/glyoxysome] | several | - | - | -
Formation of deoxy-fluvastatin-dinor | CoA + Fluvastatin + H2O + NAD+ => Acetyl-CoA + Deoxy-fluvastatin-dinor + Hydrogen peroxide + H+ + NADH | peroxisome/glyoxysome | - | 3295_AT1 or 51_AT1 or 1962_AT1 or 30_AT1 | -
DEOXFVSitx | Deoxy-fluvastatin-dinor [cytosol] <=> Deoxy-fluvastatin-dinor [peroxisome/glyoxysome] | several | - | - | -
Efflux of fluvastatin into bile for excretion into faeces | ATP [cytosol] + Fluvastatin [cytosol] + H2O [cytosol] => ADP [cytosol] + Fluvastatin [extracellular space] + H+ [cytosol] + Phosphate [cytosol] | several | - | - | -
Uptake of rosuvastatin by enterocytes | Bicarbonate [cytosol] + Rosuvastatin [extracellular space] <=> Bicarbonate [extracellular space] + Rosuvastatin [cytosol] | several | - | 6579_AT1 or 11309_AT1 | -
Uptake of atorvastatin-lactone into hepatocytes | Atorvastatin-lactone [extracellular space] + Bicarbonate [cytosol] <=> Atorvastatin-lactone [cytosol] + Bicarbonate [extracellular space] | several | - | 10599_AT1 or 11309_AT1 | -
ATVLACitr | Atorvastatin-lactone [cytosol] <=> Atorvastatin-lactone [endoplasmic reticulum] | several | - | - | -
Oxidation of atorvastatin lactone to 2-hydroxy-atorvastatin-lactone in hepatocytes | Atorvastatin-lactone + H+ + NADPH + O2 => 2-hydroxy-atorvastatin-lactone / ortho-hydroxy-atorvastatin lactone + H2O + NADP+ | endoplasmic reticulum | - | 1576_AT1 or 1577_AT1 | -
Glucuronidation of 2-hydroxy-atorvastatin-lactone in hepatocytes | 2-hydroxy-atorvastatin-lactone / ortho-hydroxy-atorvastatin lactone + UDP-D-glucuronate => 2-hydroxy-atorvastatin-lactone-glucuronide + H+ + UDP | endoplasmic reticulum | - | 54659_AT1 or 54657_AT1 | -
2HATVLACGLUCitr | 2-hydroxy-atorvastatin-lactone-glucuronide [endoplasmic reticulum] <=> 2-hydroxy-atorvastatin-lactone-glucuronide [cytosol] | several | - | - | -
Efflux of 2-hydroxy-atorvastatin-lactone-glucuronide into bile | 2-hydroxy-atorvastatin-lactone-glucuronide [cytosol] + ATP [cytosol] + H2O [cytosol] => 2-hydroxy-atorvastatin-lactone-glucuronide [extracellular space] + ADP [cytosol] + H+ [cytosol] + Phosphate [cytosol] | several | - | 1244_AT1 or 5243_AT1 | -
Oxidation of atorvastatin lactone to 4-hydroxy-atorvastatin-lactone in hepatocytes | Atorvastatin-lactone + H+ + NADPH + O2 => 4-hydroxy-atorvastatin-lactone / para-hydroxy-atorvastatin lactone + H2O + NADP+ | endoplasmic reticulum | - | 1576_AT1 or 1577_AT1 | -
Glucuronidation of atorvastatin lactone to atorvastain lactone ether glucuronide (G3) in hepatocytes | Atorvastatin-lactone + UDP-D-glucuronate => Atorvastatin-lactone-ether-glucuronide / G3 + H+ + UDP | endoplasmic reticulum | - | 54576_AT1 or 54657_AT1 or 54659_AT1 or 54658_AT1 or 7364_AT1 | -
Spontaneous conversion of atorvastain lactone ether glucuronide (G3) to atorvastatin-lactone in hepatocytes | Atorvastatin-lactone-ether-glucuronide / G3 + H2O => Atorvastatin-lactone + D-Glucuronate | endoplasmic reticulum | - | - | -
Conversion of lactone to acid form of atorvastatin in hepatocytes | Atorvastatin-lactone + H2O => Atorvastatin-acid + H+ | cytosol | - | 5446_AT1 | -
Uptake of atorvastatin by enterocytes by MCT1 | Atorvastatin-acid [extracellular space] + H+ [extracellular space] <=> Atorvastatin-acid [cytosol] + H+ [cytosol] | several | - | 6566_AT1 | -
Efflux of atorvastatin acid by P-gp from the enterocytes into lumen | ATP [cytosol] + Atorvastatin-acid [cytosol] + H2O [cytosol] => ADP [cytosol] + Atorvastatin-acid [extracellular space] + H+ [cytosol] + Phosphate [cytosol] | several | - | 5243_AT1 | -
Passive diffusion of atorvastatin into enterocytes | Atorvastatin-acid [extracellular space] <=> Atorvastatin-acid [cytosol] | several | - | - | -
Lactonization of atorvastatin in hepatocytes | ATP + Atorvastatin-acid => AMP + Atorvastatin-lactone + Diphosphate | cytosol | - | - | -
Efflux of atorvastatin lactone by P-gp from the enterocytes into lumen | ATP [cytosol] + Atorvastatin-lactone [cytosol] + H2O [cytosol] => ADP [cytosol] + Atorvastatin-lactone [extracellular space] + H+ [cytosol] + Phosphate [cytosol] | several | - | 5243_AT1 | -
Passive diffusion of atorvastatin lactone into hepatocytes | Atorvastatin-lactone [extracellular space] <=> Atorvastatin-lactone [cytosol] | several | - | - | -
Uptake of atorvastatin by enterocytes | Atorvastatin-acid [extracellular space] + Bicarbonate [cytosol] <=> Atorvastatin-acid [cytosol] + Bicarbonate [extracellular space] | several | - | 11309_AT1 | -
ATVACIDitr | Atorvastatin-acid [cytosol] <=> Atorvastatin-acid [endoplasmic reticulum] | several | - | - | -
Oxidation of atorvastatin acid to 2-hydroxy-atorvastatin-acid in hepatocytes | Atorvastatin-acid + H+ + NADPH + O2 => 2-hydroxy-atorvastatin-acid / ortho-hydroxy-atorvastatin acid + H2O + NADP+ | endoplasmic reticulum | - | 1577_AT1 or 1576_AT1 or 1558_AT1 | -
Glucuronidation of 2-hydroxy-atorvastatin-acid in hepatocytes | 2-hydroxy-atorvastatin-acid / ortho-hydroxy-atorvastatin acid + UDP-D-glucuronate => 2-hydroxy-atorvastatin-acyl-glucuronide + UDP | endoplasmic reticulum | - | 54659_AT1 or 54657_AT1 | -
2HATVACIDGLUCitr | 2-hydroxy-atorvastatin-acyl-glucuronide [endoplasmic reticulum] <=> 2-hydroxy-atorvastatin-acyl-glucuronide [cytosol] | several | - | - | -
Efflux of 2-hydroxy-atorvastatin-acyl-glucuronide into bile | 2-hydroxy-atorvastatin-acyl-glucuronide [cytosol] + ATP [cytosol] + H2O [cytosol] => 2-hydroxy-atorvastatin-acyl-glucuronide [extracellular space] + ADP [cytosol] + H+ [cytosol] + Phosphate [cytosol] | several | - | 1244_AT1 or 5243_AT1 | -
Oxidation of atorvastatin acid to 4-hydroxy-atorvastatin-acid in hepatocytes | Atorvastatin-acid + H+ + NADPH + O2 => 4-hydroxy-atorvastatin-acid / para-hydroxy-atorvastatin acid + H2O + NADP+ | endoplasmic reticulum | - | 1577_AT1 or 1576_AT1 or 1558_AT1 | -
Glucuronidation of atorvastatin to atorvastatin acyl glucuronide (G2) in hepatocytes | Atorvastatin-acid + UDP-D-glucuronate => Atorvastatin-acyl-glucuronide / G2 + UDP | endoplasmic reticulum | - | 54576_AT1 or 54657_AT1 or 54659_AT1 or 54658_AT1 or 7364_AT1 | -
Spontaneous conversion of glucuronide (G2) to lactone form of atorvastatin | Atorvastatin-acyl-glucuronide / G2 => Atorvastatin-lactone + D-Glucuronate | endoplasmic reticulum | - | - | -
Glucuronidation of atorvastatin to atorvastatin ether glucuronide (G1) in hepatocytes | Atorvastatin-acid + 2 UDP-D-glucuronate => Atorvastatin-ether-glucuronide -G1 + 2 H+ + 2 UDP | endoplasmic reticulum | - | 54657_AT1 or 54659_AT1 or 54600_AT1 | -
Spontaneous conversion of atorvastatin ether glucuronide (G1) to atorvastatin-acid | Atorvastatin-ether-glucuronide -G1 + 2 H2O => Atorvastatin-acid + 2 D-Glucuronate | endoplasmic reticulum | - | - | -
Uptake of 3-alpha-5-beta-dihydroxy pravastatin by hepatocytes | 3'-alpha,5'beta-dihydroxy-pravastatin / 3'-alpha5'beta6'beta-trihydroxy pravastatin [extracellular space] + Bicarbonate [cytosol] <=> 3'-alpha,5'beta-dihydroxy-pravastatin / 3'-alpha5'beta6'beta-trihydroxy pravastatin [cytosol] + Bicarbonate [extracellular space] | several | - | 10599_AT1 or 11309_AT1 | -
35DHPVSitr | 3'-alpha,5'beta-dihydroxy-pravastatin / 3'-alpha5'beta6'beta-trihydroxy pravastatin [endoplasmic reticulum] <=> 3'-alpha,5'beta-dihydroxy-pravastatin / 3'-alpha5'beta6'beta-trihydroxy pravastatin [cytosol] | several | - | - | -
3-alpha-5-beta-dihydroxy pravastatin exit into portal blood | 3'-alpha,5'beta-dihydroxy-pravastatin / 3'-alpha5'beta6'beta-trihydroxy pravastatin [cytosol] <=> 3'-alpha,5'beta-dihydroxy-pravastatin / 3'-alpha5'beta6'beta-trihydroxy pravastatin [extracellular space] | several | - | - | -
Efflux of rosuvastatin by BCRP from the enterocytes into lumen | ATP [cytosol] + H2O [cytosol] + Rosuvastatin [cytosol] => ADP [cytosol] + H+ [cytosol] + Phosphate [cytosol] + Rosuvastatin [extracellular space] | several | - | 9429_AT1 | -
Exit of rosuvastatin into hepatic vein | Rosuvastatin [cytosol] <=> Rosuvastatin [extracellular space] | several | - | - | -
RSVitr | Rosuvastatin [cytosol] <=> Rosuvastatin [endoplasmic reticulum] | several | - | - | -
Glucuronidation of rosuvastatin in hepatocytes | Rosuvastatin + 2 UDP-D-glucuronate => Rosuvastatin-glucuronide + 2 UDP | endoplasmic reticulum | - | - | -
Spontaneous conversion to rosuvastatin-5S-lactone in hepatocytes | Rosuvastatin-glucuronide => 2 D-Glucuronate + Rosuvastatin-5S-lactone | endoplasmic reticulum | - | - | -
RSVLACitr | Rosuvastatin-5S-lactone [cytosol] <=> Rosuvastatin-5S-lactone [endoplasmic reticulum] | several | - | - | -
Beta-glucuronidase of rosuvastatin-glucuronide in hepatocytes | 2 H2O + Rosuvastatin-glucuronide => 2 D-Glucuronate + 2 H+ + Rosuvastatin | endoplasmic reticulum | - | - | -
PTVSTitr | Pitavastatin [cytosol] <=> Pitavastatin [endoplasmic reticulum] | several | - | - | -
Glucuronidation of pitavastatin in hepatocytes | Pitavastatin + 2 UDP-D-glucuronate => Pitavastatin-glucuronide + 2 UDP | endoplasmic reticulum | - | 54657_AT1 or 54659_AT1 or 54658_AT1 or 7364_AT1 or 54578_AT1 | -
Spontaneous conversion of glucuronide to lactone form of pitavastatin in hepatocytes | Pitavastatin-glucuronide => 2 D-Glucuronate + Pitavastatin-lactone | endoplasmic reticulum | - | - | -
PTVSTLACitr | Pitavastatin-lactone [endoplasmic reticulum] <=> Pitavastatin-lactone [cytosol] | several | - | - | -
Exit of pravastatin-lactone into hepatic vein | Pitavastatin-lactone [cytosol] <=> Pitavastatin-lactone [extracellular space] | several | - | - | -
Hydrolysis of latone to free acid form of pitavastatin in hepatocytes | 2 H2O + Pitavastatin-lactone => 2 H+ + Pitavastatin | endoplasmic reticulum | - | 5446_AT1 | -
Oxidation of pitavastatin to pitavastatin-M13 in hepatocytes | H+ + NADPH + 2 O2 + Pitavastatin => Hydrogen peroxide + NADP+ + Pitavastatin-M13 | endoplasmic reticulum | - | 1559_AT1 or 1558_AT1 | -
PTVSTM13itr | Pitavastatin-M13 [endoplasmic reticulum] <=> Pitavastatin-M13 [cytosol] | several | - | - | -
PTVSTM13te | Pitavastatin-M13 [cytosol] <=> Pitavastatin-M13 [extracellular space] | several | - | - | -
Oxidation of pitavastatin to pitavastatin-M3 in hepatocytes | O2 + Pitavastatin => 2 H2O + Pitavastatin-M3 | endoplasmic reticulum | - | 1576_AT1 | -
PTVSTM3itr | Pitavastatin-M3 [cytosol] <=> Pitavastatin-M3 [endoplasmic reticulum] | several | - | - | -
Efflux of pitavastatin from enterocytes into portal blood | Pitavastatin [cytosol] <=> Pitavastatin [extracellular space] | several | - | - | -
Efflux of pitavastatin by BCRP from the enterocytes into lumen | ATP [cytosol] + H2O [cytosol] + Pitavastatin [cytosol] => ADP [cytosol] + H+ [cytosol] + Phosphate [cytosol] + Pitavastatin [extracellular space] | several | - | 9429_AT1 | -
Pravastatin exit into portal blood | Pravastatin [cytosol] <=> Pravastatin [extracellular space] | several | - | - | -
Uptake of pravastatin by enterocytes via proton coupled mechanism | H+ [extracellular space] + Pravastatin [extracellular space] <=> H+ [cytosol] + Pravastatin [cytosol] | several | - | - | -
PVSitr | Pravastatin [cytosol] <=> Pravastatin [endoplasmic reticulum] | several | - | - | -
Conversion of pravastatin to 3-alpha-5-beta-dihydroxy pravastatin in entercoytes | H+ + 2 NADPH + 2 O2 + Pravastatin => 3'-alpha,5'beta-dihydroxy-pravastatin / 3'-alpha5'beta6'beta-trihydroxy pravastatin + 2 H2O + 2 NADP+ | endoplasmic reticulum | - | 1576_AT1 | -
Formation of triol metabolite of pravastatin in hepatocytes | 2 H+ + 2 NADPH + 2 O2 + Pravastatin => Hydrogen peroxide + 2 NADP+ + Triol metabolite of pravastatin | endoplasmic reticulum | - | 1576_AT1 | -
Oxidation of triol metabolite to 3-keto-5,6,-dihydroxy-pravastatin in hepatocytes | H+ + NADPH + O2 + Triol metabolite of pravastatin => 3-keto-5,6,-dihydroxy-pravastatin + 2 H2O + NADP+ | endoplasmic reticulum | - | 1576_AT1 | -
56DHPVSitr | 3-keto-5,6,-dihydroxy-pravastatin [endoplasmic reticulum] <=> 3-keto-5,6,-dihydroxy-pravastatin [cytosol] | several | - | - | -
Exit of 3-keto-5,6,-dihydroxy-pravastatin into hepatic vein | 3-keto-5,6,-dihydroxy-pravastatin [cytosol] <=> 3-keto-5,6,-dihydroxy-pravastatin [extracellular space] | several | - | - | -
Efflux of 3-keto-5,6,-dihydroxy-pravastatin into bile | 3-keto-5,6,-dihydroxy-pravastatin [cytosol] + ATP [cytosol] + H2O [cytosol] => 3-keto-5,6,-dihydroxy-pravastatin [extracellular space] + ADP [cytosol] + H+ [cytosol] + Phosphate [cytosol] | several | - | 9429_AT1 or 1244_AT1 or 8647_AT1 | -
TRIPVSitr | Triol metabolite of pravastatin [endoplasmic reticulum] <=> Triol metabolite of pravastatin [cytosol] | several | - | - | -
Efflux of triol metabolite of pravastatin into bile | ATP [cytosol] + H2O [cytosol] + Triol metabolite of pravastatin [cytosol] => ADP [cytosol] + H+ [cytosol] + Phosphate [cytosol] + Triol metabolite of pravastatin [extracellular space] | several | - | 9429_AT1 or 1244_AT1 or 8647_AT1 | -
Exit of triol metabolite of pravastatin into hepatic vein | Triol metabolite of pravastatin [cytosol] <=> Triol metabolite of pravastatin [extracellular space] | several | - | - | -
Oxidation of pravastatin to 3-hydroxy pravastatin in hepatocytes | H+ + NADPH + O2 + Pravastatin => 3'-S-hydroxy-pravastatin + H2O + NADP+ | endoplasmic reticulum | - | 1576_AT1 or 8529_AT1 or 4051_AT1 | -
Glucuronidation of pravastatin in hepatocytes | Pravastatin + UDP-D-glucuronate => H+ + Pravastatin glucuronide + UDP | endoplasmic reticulum | - | - | -
PVSGLUCitr | Pravastatin glucuronide [endoplasmic reticulum] <=> Pravastatin glucuronide [cytosol] | several | - | - | -
Exit of pravastatin glucuronide into hepatic vein | Pravastatin glucuronide [cytosol] <=> Pravastatin glucuronide [extracellular space] | several | - | - | -
Efflux of pravastatin glucuronide into bile | ATP [cytosol] + H2O [cytosol] + Pravastatin glucuronide [cytosol] => ADP [cytosol] + H+ [cytosol] + Phosphate [cytosol] + Pravastatin glucuronide [extracellular space] | several | - | 9429_AT1 or 1244_AT1 or 8647_AT1 | -
Isomerization of pravastatin to 3-alpha-iso-pravastatin in hepatocytes | Pravastatin => 3-alpha-iso-pravastatin | cytosol | - | - | -
Isomerization of pravastatin to 6-epi-pravastatin in hepatocytes | Pravastatin => 6-epipravastatin | cytosol | - | - | -
Pravastatin efflux into lumen for excretion into feces | ATP [cytosol] + H2O [cytosol] + Pravastatin [cytosol] => ADP [cytosol] + H+ [cytosol] + Phosphate [cytosol] + Pravastatin [extracellular space] | several | - | 1244_AT1 or 9429_AT1 | -
Conversion of simvastatin pro-drug to active form | H2O + Simvastatin lactone form => H+ + Simvastatin dihydroxy acid form | cytosol | - | 5446_AT1 | -
Efflux of simvastatin dihydroxy acid form into hepatic vein | Simvastatin dihydroxy acid form [cytosol] <=> Simvastatin dihydroxy acid form [extracellular space] | several | - | - | -
Conversion of open acid form to lactone form of simvastatin | ATP + Simvastatin dihydroxy acid form => AMP + Diphosphate + Simvastatin lactone form | cytosol | - | - | -
Uptake of simvastatin by enterocytes | Simvastatin lactone form [extracellular space] <=> Simvastatin lactone form [cytosol] | several | - | - | -
Efflux of simvastatin by P-gp from the enterocytes into lumen | ATP [cytosol] + H2O [cytosol] + Simvastatin lactone form [cytosol] => ADP [cytosol] + H+ [cytosol] + Phosphate [cytosol] + Simvastatin lactone form [extracellular space] | several | - | 5243_AT1 | -
SMVitr | Simvastatin lactone form [cytosol] <=> Simvastatin lactone form [endoplasmic reticulum] | several | - | - | -
Oxidation of simvastatin to 6-exomethylene lactone form | H+ + NADPH + O2 + Simvastatin lactone form => 6'-exomethylene-simvastatin-lactone form + 2 H2O + NADP+ | endoplasmic reticulum | - | 1558_AT1 or 1576_AT1 or 1577_AT1 or 1565_AT1 | -
Oxidation of 6-exomethylene simvastatin to 6-beta-hydroxy carboxy simvastatin lactone form | 6'-exomethylene-simvastatin-lactone form + NADPH + 2 O2 => 6'-beta-carboxy-simvastatin-lactone form + Hydrogen peroxide + NADP+ | endoplasmic reticulum | - | 1558_AT1 or 1576_AT1 or 1577_AT1 or 1565_AT1 | -
6CSMVitr | 6'-beta-carboxy-simvastatin-lactone form [cytosol] <=> 6'-beta-carboxy-simvastatin-lactone form [endoplasmic reticulum] | several | - | - | -
Oxidation of 6-exomethylene simvastatin to 6-beta-hydroxy methyl simvastatin | 6'-exomethylene-simvastatin-lactone form + H2O + H+ + NADPH + O2 => 6'-beta-hydroxy-methyl-simvastatin-lactone form + Hydrogen peroxide + NADP+ | endoplasmic reticulum | - | 1558_AT1 or 1576_AT1 or 1577_AT1 or 1565_AT1 | -
Oxidation of simvastatin to 6-beta-hydroxy simvastatin | H+ + NADPH + O2 + Simvastatin lactone form => 6'-beta-hydroxy simvastatin lactone + H2O + NADP+ | endoplasmic reticulum | - | 1558_AT1 or 1576_AT1 or 1577_AT1 or 1565_AT1 | -
Acid catalyzed rearrangement of 6-beta-hydroxy-simvastatin to 3-hydroxy simvastatin | 6'-beta-hydroxy simvastatin lactone => 3'-hydroxy-simvastatin-lactone form | endoplasmic reticulum | - | 1558_AT1 or 1576_AT1 or 1577_AT1 or 1565_AT1 | -
3HSMVitr | 3'-hydroxy-simvastatin-lactone form [endoplasmic reticulum] <=> 3'-hydroxy-simvastatin-lactone form [cytosol] | several | - | - | -
Conversion of 3-hydroxy simvastatin lactone to acid form | 3'-hydroxy-simvastatin-lactone form + H2O => 3'-hydroxy-simvastatin-acid form + H+ | cytosol | - | 5446_AT1 | -
Efflux of 3-hydroxy-simvastatin-acid form into bile | 3'-hydroxy-simvastatin-acid form [cytosol] + ATP [cytosol] + H2O [cytosol] => 3'-hydroxy-simvastatin-acid form [extracellular space] + ADP [cytosol] + H+ [cytosol] + Phosphate [cytosol] | several | - | - | -
6HSMVitr | 6'-beta-hydroxy simvastatin lactone [endoplasmic reticulum] <=> 6'-beta-hydroxy simvastatin lactone [cytosol] | several | - | - | -
Conversion of 6-beta-hydroxy simvastatin lactone to acid form | 6'-beta-hydroxy simvastatin lactone + H2O => 6'-beta-hydroxy simvastatin acid + H+ | cytosol | - | 5446_AT1 | -
Efflux of 6-beta-hydroxy simvastatin acid into bile | 6'-beta-hydroxy simvastatin acid [cytosol] + ATP [cytosol] + H2O [cytosol] => 6'-beta-hydroxy simvastatin acid [extracellular space] + ADP [cytosol] + H+ [cytosol] + Phosphate [cytosol] | several | - | - | -
Formation of 3,5-dihydrodoil simvastatin | H+ + NADPH + O2 + Simvastatin lactone form => 3',5'-dihydrodiol-simvastatin-lactone form + H2O + NADP+ | endoplasmic reticulum | - | 1558_AT1 or 1576_AT1 or 1577_AT1 or 1565_AT1 | -
35DSMVitr | 3',5'-dihydrodiol-simvastatin-lactone form [endoplasmic reticulum] <=> 3',5'-dihydrodiol-simvastatin-lactone form [cytosol] | several | - | - | -
Efflux of 3,5-dihydrodiol-simvastatin-lactone form into bile | 3',5'-dihydrodiol-simvastatin-lactone form [cytosol] + ATP [cytosol] + H2O [cytosol] => 3',5'-dihydrodiol-simvastatin-lactone form [extracellular space] + ADP [cytosol] + H+ [cytosol] + Phosphate [cytosol] | several | - | - | -
Efflux of simvastatin dihydroxy acid form into bile | ATP [cytosol] + H2O [cytosol] + Simvastatin dihydroxy acid form [cytosol] => ADP [cytosol] + H+ [cytosol] + Phosphate [cytosol] + Simvastatin dihydroxy acid form [extracellular space] | several | - | 5243_AT1 | -
SMVACIDitr | Simvastatin dihydroxy acid form [cytosol] <=> Simvastatin dihydroxy acid form [endoplasmic reticulum] | several | - | - | -
Glucuronidation of the open acid form of simvastatin | Simvastatin dihydroxy acid form + UDP-D-glucuronate => Simvastatin-acyl-glucuronide + UDP | endoplasmic reticulum | - | 54658_AT1 or 54659_AT1 | -
Spontaneous conversion of glucuronide to lactone form of simvastatin | Simvastatin-acyl-glucuronide => D-Glucuronate + Simvastatin lactone form | endoplasmic reticulum | - | - | -
Beta-glucuronidation of simvastatin-acyl-glucuronide to simvastatin dihydroxy acid form | H2O + Simvastatin-acyl-glucuronide => D-Glucuronate + H+ + Simvastatin dihydroxy acid form | endoplasmic reticulum | - | 2990_AT1 | -
TMDitr | Torasemide [cytosol] <=> Torasemide [endoplasmic reticulum] | several | - | - | -
Hydroxylation of torasemide to torasemide-M3 in hepatocytes | H+ + NADPH + O2 + Torasemide => H2O + NADP+ + Torasemide-M3 | endoplasmic reticulum | - | - | -
Tolyl methylhydroxylation of torasemide in hepatocytes | H+ + NADPH + O2 + Torasemide => H2O + NADP+ + Torasemide-M1 | endoplasmic reticulum | - | 1559_AT1 | -
Oxidation of torasemide-M1 to M5 in hepatocytes | O2 + Torasemide-M1 => H2O + H+ + Torasemide-M5 | endoplasmic reticulum | - | 1559_AT1 | -
TMDM5itr | Torasemide-M5 [cytosol] <=> Torasemide-M5 [endoplasmic reticulum] | several | - | - | -
TMDM1itr | Torasemide-M1 [endoplasmic reticulum] <=> Torasemide-M1 [cytosol] | several | - | - | -
Uptake of losartan via diffusion into enterocytes | Losartan [extracellular space] <=> Losartan [cytosol] | several | - | - | -
LSTNitr | Losartan [cytosol] <=> Losartan [endoplasmic reticulum] | several | - | - | -
Formation of losartan-N1-glucuronide in hepatocytes | Losartan + UDP-D-glucuronate => Losartan-N1-glucuronide + UDP | endoplasmic reticulum | - | 54575_AT1 | -
Oxidation of losartan to Losartan-M2 in hepatocytes | H+ + Losartan + NADPH + O2 => H2O + Losartan-M2 + NADP+ | endoplasmic reticulum | - | 1559_AT1 or 1576_AT1 | -
LSTNM2itr | Losartan-M2 [cytosol] <=> Losartan-M2 [endoplasmic reticulum] | several | - | - | -
Oxidation of losartan to Losartan-M5 in hepatocytes | H+ + Losartan + NADPH + O2 => H2O + Losartan-M5 + NADP+ | endoplasmic reticulum | - | 1559_AT1 or 1576_AT1 | -
LSTNM5itr | Losartan-M5 [cytosol] <=> Losartan-M5 [endoplasmic reticulum] | several | - | - | -
Oxidation of losartan to Losartan-M1 in hepatocytes | H+ + Losartan + NADPH + O2 => H2O + Losartan-M1 + NADP+ | endoplasmic reticulum | - | 1559_AT1 or 1576_AT1 | -
LSTNM1itr | Losartan-M1 [cytosol] <=> Losartan-M1 [endoplasmic reticulum] | several | - | - | -
Oxidation of losartan to active metabolite EXP3174 (M6) in hepatocytes | Losartan + O2 => H2O + H+ + Losartan-E3174/ losartan-M6 | endoplasmic reticulum | - | 1559_AT1 or 1576_AT1 | -
Glucuronidation of losartan-M6 to losartan-M4 in hepatocytes | Losartan-E3174/ losartan-M6 + UDP-D-glucuronate => Losartan-M4 (glucuronide derivative) + UDP | endoplasmic reticulum | - | - | -
LSTNM4itr | Losartan-M4 (glucuronide derivative) [cytosol] <=> Losartan-M4 (glucuronide derivative) [endoplasmic reticulum] | several | - | - | -
Glucuronidation of losartan to losartan-M7/Losartan-N2-glucuronide in hepatocytes | Losartan + UDP-D-glucuronate => Losartan-N2-glucuronide / Losartan-M7 + UDP | endoplasmic reticulum | - | 7364_AT1 or 54600_AT1 or 54577_AT1 or 54659_AT1 or 54658_AT1 or 54657_AT1 or 54576_AT1 or 54575_AT1 or 7367_AT1 | -
LSTNM7itr | Losartan-N2-glucuronide / Losartan-M7 [endoplasmic reticulum] <=> Losartan-N2-glucuronide / Losartan-M7 [cytosol] | several | - | - | -
Efflux of losartan by P-gp from the enterocytes into lumen | ATP [cytosol] + H2O [cytosol] + Losartan [cytosol] => ADP [cytosol] + H+ [cytosol] + Losartan [extracellular space] + Phosphate [cytosol] | several | - | 5243_AT1 | -
PAPSitr | 3'-Phosphoadenylyl sulfate [endoplasmic reticulum] <=> 3'-Phosphoadenylyl sulfate [cytosol] | several | - | - | -
Sulphation of acetaminophen in hepatocytes | Acetaminophen/paracetamol + 3'-Phosphoadenylyl sulfate => H+ + Adenosine 3',5'-bisphosphate + Sulphate-conjugate-acetaminophen | cytosol | - | 6817_AT1 | -
Efflux of acetaminophen-sulphate into hepatic vein | ATP [cytosol] + H2O [cytosol] + Sulphate-conjugate-acetaminophen [cytosol] => ADP [cytosol] + H+ [cytosol] + Phosphate [cytosol] + Sulphate-conjugate-acetaminophen [extracellular space] | several | - | 8714_AT1 or 10257_AT1 | -
Conjugation of cyclosporine with sulphate for excretion in hepatocytes | Cyclosporine + 3'-Phosphoadenylyl sulfate => Cyclosporine-sulphate + H+ + Adenosine 3',5'-bisphosphate | cytosol | - | - | -
Efflux of cyclosporine-sulphate into hepatic vein | Cyclosporine-sulphate [cytosol] <=> Cyclosporine-sulphate [extracellular space] | several | - | - | -
Efflux of cyclosporine-sulphate into bile | ATP [cytosol] + Cyclosporine-sulphate [cytosol] + H2O [cytosol] => ADP [cytosol] + Cyclosporine-sulphate [extracellular space] + H+ [cytosol] + Phosphate [cytosol] | several | - | - | -
Oxidation of 3-alpha-iso-pravastatin to 7-hydroxy-3-alpha-iso-pravastatin in hepatocytes | 3-alpha-iso-pravastatin + H+ + NADPH + O2 => 7-hydroxy-3-alpha-iso-pravastatin + H2O + NADP+ | endoplasmic reticulum | - | 1576_AT1 | -
7HPVSitr | 7-hydroxy-3-alpha-iso-pravastatin [endoplasmic reticulum] <=> 7-hydroxy-3-alpha-iso-pravastatin [cytosol] | several | - | - | -
Exit of 7-hydroxy-3-alpha-iso-pravastatin into hepatic vein | 7-hydroxy-3-alpha-iso-pravastatin [cytosol] <=> 7-hydroxy-3-alpha-iso-pravastatin [extracellular space] | several | - | - | -
Efflux of 7-hydroxy-3-alpha-iso-pravastatin into bile | 7-hydroxy-3-alpha-iso-pravastatin [cytosol] + ATP [cytosol] + H2O [cytosol] => 7-hydroxy-3-alpha-iso-pravastatin [extracellular space] + ADP [cytosol] + H+ [cytosol] + Phosphate [cytosol] | several | - | 9429_AT1 or 1244_AT1 or 8647_AT1 | -
Conversion of 6-beta-carboxy simvastatin lactone to acid form | 6'-beta-carboxy-simvastatin-lactone form + H2O => 6'-beta-carboxy-simvastatin-acid form + H+ | cytosol | - | 5446_AT1 | -
Efflux of 6-beta-carboxy-simvastatin-acid form into bile | 6'-beta-carboxy-simvastatin-acid form [cytosol] + ATP [cytosol] + H2O [cytosol] => 6'-beta-carboxy-simvastatin-acid form [extracellular space] + ADP [cytosol] + H+ [cytosol] + Phosphate [cytosol] | several | - | - | -
Uptake of allopurinol by the enterocytes | Allopurinol [extracellular space] + H+ [extracellular space] => Allopurinol [cytosol] + H+ [cytosol] | several | - | 64078_AT1 | -
FVSTETGLUitr | Des-isopropyl-dihydro-fluvastatin-tetranor-glucuronide [cytosol] <=> Des-isopropyl-dihydro-fluvastatin-tetranor-glucuronide [endoplasmic reticulum] | several | - | - | -
Efflux of AM1Ac-cyclosporine into hepatic vein | AM1Ac (cyclosporine) [cytosol] <=> AM1Ac (cyclosporine) [extracellular space] | several | - | - | -
Release of S-carboxy ibuprofen glucuronide into hepatic vein | S-carboxy ibuprofen glucuronide [cytosol] <=> S-carboxy ibuprofen glucuronide [extracellular space] | several | - | - | -
Efflux of 6-hydroxy-fluvastatin into bile for excretion into faeces | 6-hydroxy-fluvastatin [cytosol] + ATP [cytosol] + H2O [cytosol] => 6-hydroxy-fluvastatin [extracellular space] + ADP [cytosol] + H+ [cytosol] + Phosphate [cytosol] | several | - | - | -
Uptake of 6-exomethylene-lovastatin by hepatocytes | 6'-exomethylene-lovastatin lactone form [extracellular space] <=> 6'-exomethylene-lovastatin lactone form [cytosol] | several | - | - | -
6MELVSTitr | 6'-exomethylene-lovastatin lactone form [endoplasmic reticulum] <=> 6'-exomethylene-lovastatin lactone form [cytosol] | several | - | - | -
Conversion of lactone form of 6-exomethylene-lovastatin to acid form | 6'-exomethylene-lovastatin lactone form + H2O => 6'-exomethylene-lovastatin-acid form + H+ | cytosol | - | 5446_AT1 | -
Release of 6-exomethylene-lovastatin-acid form into bile | 6'-exomethylene-lovastatin-acid form [cytosol] + ATP [cytosol] + H2O [cytosol] => 6'-exomethylene-lovastatin-acid form [extracellular space] + ADP [cytosol] + H+ [cytosol] + Phosphate [cytosol] | several | - | 5243_AT1 | -
6MELVACIDitr | 6'-exomethylene-lovastatin-acid form [endoplasmic reticulum] <=> 6'-exomethylene-lovastatin-acid form [cytosol] | several | - | - | -
Efflux of Losartan-M5 into hepatic vein | Losartan-M5 [cytosol] <=> Losartan-M5 [extracellular space] | several | - | - | -
CARIBUPGLU Sitr | S-carboxy ibuprofen glucuronide [cytosol] <=> S-carboxy ibuprofen glucuronide [endoplasmic reticulum] | several | - | - | -
Uptake of 1-OH-midazolam-glucuronide into hepatocytes | 1'-OH-midazolam-glucuronide [extracellular space] <=> 1'-OH-midazolam-glucuronide [cytosol] | several | - | - | -
1HMDGLUCitr | 1'-OH-midazolam-glucuronide [endoplasmic reticulum] <=> 1'-OH-midazolam-glucuronide [cytosol] | several | - | - | -
Exit of 31-O-Desmethyl,19-Hydroxy,37, 39-Epoxy-tacrolimus into hepatic vein | 31-O-Desmethyl,19-Hydroxy,37, 39-Epoxy-tacrolimus [cytosol] => 31-O-Desmethyl,19-Hydroxy,37, 39-Epoxy-tacrolimus [extracellular space] | several | - | - | -
Efflux of rosuvastatin-5S-lactone into bile | ATP [cytosol] + H2O [cytosol] + Rosuvastatin-5S-lactone [cytosol] => ADP [cytosol] + H+ [cytosol] + Phosphate [cytosol] + Rosuvastatin-5S-lactone [extracellular space] | several | - | 9429_AT1 | -
Efflux of Losartan-M4 (glucuronide derivative) into hepatic vein | Losartan-M4 (glucuronide derivative) [cytosol] <=> Losartan-M4 (glucuronide derivative) [extracellular space] | several | - | - | -
Uptake of ibuprofen-R into hepatocytes | Ibuprofen-R [extracellular space] + Urate [cytosol] <=> Ibuprofen-R [cytosol] + Urate [extracellular space] | several | - | - | -
Thioesterification of ibuprofen R in hepatocytes | ATP + CoA + Ibuprofen-R => AMP + Ibuprofen-CoA-R form + Diphosphate | cytosol | - | 2180_AT1 | -
Chiral conversion of R to S form of iburpofen in hepatocytes | Ibuprofen-CoA-R form <=> Ibuprofen-CoA-S form | cytosol | - | 23600_AT1 | -
Taurine conjugation of S-ibuprofen | Ibuprofen-CoA-S form + Taurine => CoA + H+ + Taurine conjugate of S-ibuprofen | cytosol | - | - | -
Release of taurine conjugate of S-ibuprofen into hepatic vein | Taurine conjugate of S-ibuprofen [cytosol] <=> Taurine conjugate of S-ibuprofen [extracellular space] | several | - | - | -
Hydrolysis of ibuprofen-CoA in hepatocytes | H2O + Ibuprofen-CoA-S form => CoA + H+ + Ibuprofen-S | cytosol | - | 10005_AT1 or 10965_AT1 or 122970_AT1 or 26027_AT1 | -
Passive diffusion of ibuprofen S | Ibuprofen-S [extracellular space] <=> Ibuprofen-S [cytosol] | several | - | - | -
Uptake of ibuprofen-S into hepatocytes | Ibuprofen-S [extracellular space] + Urate [cytosol] <=> Ibuprofen-S [cytosol] + Urate [extracellular space] | several | - | - | -
IBUP Sitr | Ibuprofen-S [cytosol] <=> Ibuprofen-S [endoplasmic reticulum] | several | - | - | -
Oxidation of S-ibuprofen to 3-hydroxy-ibuprofen in heaptocytes | H+ + Ibuprofen-S + NADPH + O2 => 3-hydroxy S-ibuprofen + H2O + NADP+ | endoplasmic reticulum | - | 1576_AT1 or 1559_AT1 or 1558_AT1 or 1557_AT1 | -
3HIBUP Sitr | 3-hydroxy S-ibuprofen [endoplasmic reticulum] <=> 3-hydroxy S-ibuprofen [cytosol] | several | - | - | -
Oxidation of S-3-hydroxy ibuprofen to S-carboxy ibuprofen | 3-hydroxy S-ibuprofen + O2 => S-carboxy ibuprofen + H2O + H+ | cytosol | - | 1559_AT1 | -
Release of S-carboxy ibuprofen into hepatic vein | S-carboxy ibuprofen [cytosol] <=> S-carboxy ibuprofen [extracellular space] | several | - | - | -
CARIBUP Sitr | S-carboxy ibuprofen [cytosol] <=> S-carboxy ibuprofen [endoplasmic reticulum] | several | - | - | -
Glucuronidation of S-carboxy ibuprofen | S-carboxy ibuprofen + UDP-D-glucuronate => S-carboxy ibuprofen glucuronide + UDP | endoplasmic reticulum | - | 54600_AT1 or 54659_AT1 or 7364_AT1 | -
Release of S-3-hydroxy-ibuprofen into hepatic vein | 3-hydroxy S-ibuprofen [cytosol] <=> 3-hydroxy S-ibuprofen [extracellular space] | several | - | - | -
Glucuronidation of S-3-hydroxy ibuprofen | 3-hydroxy S-ibuprofen + UDP-D-glucuronate => 3-hydroxy S-ibuprofen-glucuronide + UDP | endoplasmic reticulum | - | 54600_AT1 or 54659_AT1 or 7364_AT1 | -
3HIBUPGLUC Sitr | 3-hydroxy S-ibuprofen-glucuronide [endoplasmic reticulum] <=> 3-hydroxy S-ibuprofen-glucuronide [cytosol] | several | - | - | -
Release of 3-hydroxy S-ibuprofen-glucuronide into hepatic vein | 3-hydroxy S-ibuprofen-glucuronide [cytosol] <=> 3-hydroxy S-ibuprofen-glucuronide [extracellular space] | several | - | - | -
Oxidation of S-ibuprofen to 1-hydroxy ibuprofen | H+ + Ibuprofen-S + NADPH + O2 => 1-hydroxy S-ibuprofen + H2O + NADP+ | endoplasmic reticulum | - | 1559_AT1 | -
Glucuronidation of 1-hydroxy ibuprofen | 1-hydroxy S-ibuprofen + UDP-D-glucuronate => 1-hydroxy S-ibuprofen-glucuronide + UDP | endoplasmic reticulum | - | 54600_AT1 or 54659_AT1 or 7364_AT1 | -
1HIBUPGLUitr | 1-hydroxy S-ibuprofen-glucuronide [endoplasmic reticulum] <=> 1-hydroxy S-ibuprofen-glucuronide [cytosol] | several | - | - | -
Release of 1-hydroxy S-ibuprofen-glucuronide into hepatic vein | 1-hydroxy S-ibuprofen-glucuronide [cytosol] <=> 1-hydroxy S-ibuprofen-glucuronide [extracellular space] | several | - | - | -
1HIBUP Sitr | 1-hydroxy S-ibuprofen [endoplasmic reticulum] <=> 1-hydroxy S-ibuprofen [cytosol] | several | - | - | -
Release of 1-hydroxy-ibuprofen into hepatic vein | 1-hydroxy S-ibuprofen [cytosol] <=> 1-hydroxy S-ibuprofen [extracellular space] | several | - | - | -
Glucuronidation of ibuprofen in hepatocytes | Ibuprofen-S + UDP-D-glucuronate => Ibuprofen acyl glucuronide + UDP | endoplasmic reticulum | - | 54600_AT1 or 54659_AT1 or 7364_AT1 | -
IBUPGLUCitr | Ibuprofen acyl glucuronide [endoplasmic reticulum] <=> Ibuprofen acyl glucuronide [cytosol] | several | - | - | -
Release of iboprofen acyl glucuronides into the portal blood | ATP [cytosol] + H2O [cytosol] + Ibuprofen acyl glucuronide [cytosol] => ADP [cytosol] + H+ [cytosol] + Ibuprofen acyl glucuronide [extracellular space] + Phosphate [cytosol] | several | - | - | -
Uptake of ibuprofen acyl glucuronide into hepatocytes | Ibuprofen acyl glucuronide [extracellular space] <=> Ibuprofen acyl glucuronide [cytosol] | several | - | - | -
Oxidation of S-ibuprofen to 2-hydroxy-ibuprofen in heaptocytes | H+ + Ibuprofen-S + NADPH + O2 => 2-hydroxy-S-ibuprofen + H2O + NADP+ | endoplasmic reticulum | - | 1576_AT1 or 1559_AT1 or 1558_AT1 or 1557_AT1 | -

Subsystem: Drug metabolism